AGORA2 Staphylococcus aureus subsp aureus 3989: Naphthalene degradation
Organism: Staphylococcus aureus subsp aureus 3989
3 reactions and 1 gene.

1. salicylate,NADH:oxygen oxidoreductase, EC 1.14.13.1
   4-Hydroxymethylsalicylate + 2 H+ + NADH + O2 -> 4-Hydroxymethylcatechol + CO2 + H2O + NAD+  (cytosol)
   Genes: B706_RS0100925
   MetaNetX MNXR74932

2. salicylate,NADH:oxygen oxidoreductase, EC 1.14.13.1
   2 H+ + m-Cresotic acid + NADH + O2 -> 4-Methylcatechol + CO2 + H2O + NAD+  (cytosol)
   Genes: B706_RS0100925
   MetaNetX MNXR60327

3. salicylate,NADH:oxygen oxidoreductase, EC 1.14.13.1
   3-Methylsalicylate + 2 H+ + NADH + O2 -> 3-Methylcatechol + CO2 + H2O + NAD+  (cytosol)
   Genes: B706_RS0100925
   MetaNetX MNXR60320